Biosynthesis of cofactors - Dehalococcoides mccartyi CG1
KEGG pathway dmx01240
Organism: Dehalococcoides mccartyi CG1 (Prokaryotes > Bacteria > Chloroflexota > Dehalococcoides)
Genes are placed on KEGG's reference pathway by orthology. The organism may not use every step.
Class: Pathway map

Cobalamin biosynthesis, cobyrinate a,c-diamide => cobalamin (module M00122, complete in this genome)
1) Cob(II)yrinate a,c diamide => Adenosyl cobyrinate a,c diamide. 2 ATP + 2 Cob(II)yrinate a,c diamide + [Reduced NADPH---hemoprotein reductase] <=> 2 Triphosphate + 2 Adenosyl cobyrinate a,c diamide + [Oxidized NADPH---hemoprotein reductase] (R12184, EC 2.5.1.17). Catalysed by cob(I)alamin adenosyltransferase: X792_00385, X792_05345, X792_05630.
2) Adenosyl cobyrinate a,c diamide => Adenosyl cobyrinate hexaamide. Adenosyl cobyrinate a,c diamide + 4 L-Glutamine + 4 ATP + 4 H2O <=> Adenosyl cobyrinate hexaamide + 4 L-Glutamate + 4 Orthophosphate + 4 ADP (R05225, EC 6.3.5.10). Catalysed by adenosylcobyric acid synthase: X792_04235.
3) Adenosyl cobyrinate hexaamide => Adenosyl cobinamide. ATP + Adenosyl cobyrinate hexaamide + (R)-1-Aminopropan-2-ol <=> ADP + Orthophosphate + Adenosyl cobinamide (R07302, EC 6.3.1.10). Catalysed by adenosylcobinamide-phosphate synthase: X792_00380, X792_03170, X792_05340.
4) Adenosyl cobinamide => Adenosyl cobinamide phosphate. Adenosyl cobinamide + ATP <=> Adenosyl cobinamide phosphate + ADP (R05221, EC 2.7.1.156). Catalysed by adenosylcobinamide kinase / adenosylcobinamide-phosphate guanylyltransferase: X792_03200. Alternatively: Adenosyl cobinamide + GTP <=> Adenosyl cobinamide phosphate + GDP (R06558, EC 2.7.1.156). Catalysed by adenosylcobinamide kinase / adenosylcobinamide-phosphate guanylyltransferase: X792_03200.
Alternative to steps 3-4: Adenosyl cobyrinate hexaamide => Adenosyl cobinamide phosphate. Adenosyl cobyrinate hexaamide + D-1-Aminopropan-2-ol O-phosphate + ATP <=> Adenosyl cobinamide phosphate + ADP + Orthophosphate (R06529, EC 6.3.1.10). Catalysed by adenosylcobinamide-phosphate synthase: X792_00380, X792_03170, X792_05340.
5) Adenosyl cobinamide phosphate => Adenosine-GDP-cobinamide. Adenosyl cobinamide phosphate + GTP <=> Adenosine-GDP-cobinamide + Diphosphate (R05222, EC 2.7.7.62). Catalysed by adenosylcobinamide kinase / adenosylcobinamide-phosphate guanylyltransferase: X792_03200.
6) New starting compound: Dimethylbenzimidazole => N1-(5-Phospho-alpha-D-ribosyl)-5,6-dimethylbenzimidazole. Nicotinate D-ribonucleotide + Dimethylbenzimidazole <=> Nicotinate + N1-(5-Phospho-alpha-D-ribosyl)-5,6-dimethylbenzimidazole + H+ (R04148, EC 2.4.2.21). Catalysed by nicotinate-nucleotide--dimethylbenzimidazole phosphoribosyltransferase: X792_03185.
7) N1-(5-Phospho-alpha-D-ribosyl)-5,6-dimethylbenzimidazole => alpha-Ribazole. N1-(5-Phospho-alpha-D-ribosyl)-5,6-dimethylbenzimidazole + H2O <=> alpha-Ribazole + Orthophosphate (R04594, EC 3.1.3.73). Catalysed by alpha-ribazole phosphatase: X792_03195.
8) Adenosine-GDP-cobinamide + alpha-Ribazole => Cobamide coenzyme. Cobamide coenzyme + GMP <=> Adenosine-GDP-cobinamide + alpha-Ribazole (R05223, EC 2.7.8.26). Catalysed by adenosylcobinamide-GDP ribazoletransferase: X792_03190.

Pyrimidine ribonucleotide biosynthesis, UMP => UDP/UTP,CDP/CTP (module M00052, complete in this genome)
1) UMP <=> UDP. ATP + UMP <=> ADP + UDP (R00158, EC 2.7.4.22). Catalysed by uridylate kinase: pyrH (X792_01800).
2) UDP <=> UTP. ATP + UDP <=> ADP + UTP (R00156, EC 2.7.4.6). Catalysed by nucleoside-diphosphate kinase: X792_01890.
3) UTP => CTP. ATP + UTP + Ammonia <=> ADP + Orthophosphate + CTP (R00571, EC 6.3.4.2). Catalysed by CTP synthase: pyrG (X792_06610). Alternatively: ATP + UTP + L-Glutamine + H2O <=> ADP + Orthophosphate + CTP + L-Glutamate (R00573, EC 6.3.4.2). Catalysed by CTP synthase: pyrG.
4) CTP <=> CDP. ATP + CDP <=> ADP + CTP (R00570, EC 2.7.4.6). Catalysed by nucleoside-diphosphate kinase: X792_01890.

NAD biosynthesis, aspartate => quinolinate => NAD (module M00115, complete in this genome)
1) L-Aspartate => Iminoaspartate. L-Aspartate + Oxygen <=> Iminoaspartate + Hydrogen peroxide (R00481, EC 1.4.3.16). Catalysed by L-aspartate oxidase: X792_06475.
2) Iminoaspartate => Quinolinate. Quinolinate + 2 H2O + Orthophosphate <=> Iminoaspartate + Glycerone phosphate (R04292, EC 2.5.1.72). Catalysed by quinolinate synthase: X792_07965.
3) Quinolinate => Nicotinate D-ribonucleotide. Nicotinate D-ribonucleotide + Diphosphate + CO2 <=> Quinolinate + 5-Phospho-alpha-D-ribose 1-diphosphate (R03348, EC 2.4.2.19). Catalysed by nicotinate-nucleotide pyrophosphorylase (carboxylating): X792_06470.
4) Nicotinate D-ribonucleotide => Deamino-NAD+. ATP + Nicotinate D-ribonucleotide <=> Diphosphate + Deamino-NAD+ (R03005, EC 2.7.7.18). Catalysed by nicotinate-nucleotide adenylyltransferase: X792_00015.
5) Deamino-NAD+ => NAD+. ATP + Deamino-NAD+ + L-Glutamine + H2O <=> AMP + Diphosphate + NAD+ + L-Glutamate (R00257, EC 6.3.5.1). Catalysed by NAD+ synthase (glutamine-hydrolysing): X792_05260.

Coenzyme A biosynthesis, pantothenate => CoA (module M00120, complete in this genome)
1) Pantothenate => D-4'-Phosphopantothenate. ATP + Pantothenate <=> ADP + D-4'-Phosphopantothenate (R03018, EC 2.7.1.33). Catalysed by type III pantothenate kinase: X792_02060.
2) D-4'-Phosphopantothenate => (R)-4'-Phosphopantothenoyl-L-cysteine. CTP + D-4'-Phosphopantothenate + L-Cysteine <=> CMP + Diphosphate + (R)-4'-Phosphopantothenoyl-L-cysteine (R04231, EC 6.3.2.5). Catalysed by phosphopantothenoylcysteine decarboxylase / phosphopantothenate---cysteine ligase: X792_02065.
3) (R)-4'-Phosphopantothenoyl-L-cysteine => Pantetheine 4'-phosphate. (R)-4'-Phosphopantothenoyl-L-cysteine <=> Pantetheine 4'-phosphate + CO2 (R03269, EC 4.1.1.36). Catalysed by phosphopantothenoylcysteine decarboxylase / phosphopantothenate---cysteine ligase: X792_02065.
4) Pantetheine 4'-phosphate => Dephospho-CoA. ATP + Pantetheine 4'-phosphate <=> Diphosphate + Dephospho-CoA (R03035, EC 2.7.7.3). Catalysed by pantetheine-phosphate adenylyltransferase: X792_01350.
5) Dephospho-CoA => CoA. ATP + Dephospho-CoA <=> ADP + CoA (R00130, EC 2.7.1.24). Catalysed by dephospho-CoA kinase: X792_06185.

Adenine ribonucleotide biosynthesis, IMP => ADP,ATP (module M00049, complete in this genome)
1) IMP => N6-(1,2-Dicarboxyethyl)-AMP. GTP + IMP + L-Aspartate <=> GDP + Orthophosphate + N6-(1,2-Dicarboxyethyl)-AMP (R01135, EC 6.3.4.4). Catalysed by adenylosuccinate synthase: X792_04450.
2) N6-(1,2-Dicarboxyethyl)-AMP => AMP. N6-(1,2-Dicarboxyethyl)-AMP <=> Fumarate + AMP (R01083, EC 4.3.2.2). Catalysed by adenylosuccinate lyase: X792_03915.
3) AMP => ADP. ATP + AMP <=> 2 ADP (R00127, EC 2.7.4.3). Catalysed by adenylate kinase: X792_02395.
4) ADP => ATP. ATP + NDP <=> ADP + Nucleoside triphosphate (R00331, EC 2.7.4.6). Catalysed by nucleoside-diphosphate kinase: X792_01890.

Riboflavin biosynthesis, plants and bacteria, GTP => riboflavin/FMN/FAD (module M00125, partly present)
1) GTP => 2,5-Diamino-6-(5-phospho-D-ribosylamino)pyrimidin-4(3H)-one. GTP + 4 H2O <=> Formate + 2,5-Diamino-6-(5-phospho-D-ribosylamino)pyrimidin-4(3H)-one + 2 Orthophosphate (R00425, EC 3.5.4.25). Catalysed by 3,4-dihydroxy 2-butanone 4-phosphate synthase / GTP cyclohydrolase II: X792_05445.
2) 2,5-Diamino-6-(5-phospho-D-ribosylamino)pyrimidin-4(3H)-one => 5-Amino-6-(5'-phosphoribosylamino)uracil. 2,5-Diamino-6-(5-phospho-D-ribosylamino)pyrimidin-4(3H)-one + H2O <=> 5-Amino-6-(5'-phosphoribosylamino)uracil + Ammonia (R03459, EC 3.5.4.26). Catalysed by diaminohydroxyphosphoribosylaminopyrimidine deaminase / 5-amino-6-(5-phosphoribosylamino)uracil reductase: X792_05455.
3) 5-Amino-6-(5'-phosphoribosylamino)uracil => 5-Amino-6-(5'-phospho-D-ribitylamino)uracil. 5-Amino-6-(5'-phospho-D-ribitylamino)uracil + NADP+ <=> 5-Amino-6-(5'-phosphoribosylamino)uracil + NADPH + H+ (R03458, EC 1.1.1.193). Catalysed by diaminohydroxyphosphoribosylaminopyrimidine deaminase / 5-amino-6-(5-phosphoribosylamino)uracil reductase: X792_05455.
4) 5-Amino-6-(5'-phospho-D-ribitylamino)uracil => 5-Amino-6-(1-D-ribitylamino)uracil. Reaction R07280. No gene is listed for this step.
5) New starting compound: D-Ribulose 5-phosphate => L-3,4-Dihydroxybutan-2-one 4-phosphate. D-Ribulose 5-phosphate <=> L-3,4-Dihydroxybutan-2-one 4-phosphate + Formate (R07281, EC 4.1.99.12). Catalysed by 3,4-dihydroxy 2-butanone 4-phosphate synthase / GTP cyclohydrolase II: X792_05445.
6) 5-Amino-6-(1-D-ribitylamino)uracil + L-3,4-Dihydroxybutan-2-one 4-phosphate => 6,7-Dimethyl-8-(D-ribityl)lumazine. 5-Amino-6-(1-D-ribitylamino)uracil + L-3,4-Dihydroxybutan-2-one 4-phosphate <=> 6,7-Dimethyl-8-(D-ribityl)lumazine + 2 H2O + Orthophosphate (R04457, EC 2.5.1.78). Catalysed by 6,7-dimethyl-8-ribityllumazine synthase: ribH (X792_05440).
7) 6,7-Dimethyl-8-(D-ribityl)lumazine => Riboflavin. 2 6,7-Dimethyl-8-(D-ribityl)lumazine <=> Riboflavin + 5-Amino-6-(1-D-ribitylamino)uracil (R00066, EC 2.5.1.9). Catalysed by riboflavin synthase: X792_05450.
8) Riboflavin => FMN. ATP + Riboflavin <=> ADP + FMN (R00549, EC 2.7.1.26). Catalysed by riboflavin kinase / FMN adenylyltransferase: X792_02935.
9) FMN => FAD. ATP + FMN <=> Diphosphate + FAD (R00161, EC 2.7.7.2). Catalysed by riboflavin kinase / FMN adenylyltransferase: X792_02935.

De novo pyrimidine biosynthesis, glutamine (+ PRPP) => UMP (module M00051, partly present)
1) L-Glutamine => Carbamoyl phosphate. 2 ATP + L-Glutamine + HCO3- + H2O <=> 2 ADP + Orthophosphate + L-Glutamate + Carbamoyl phosphate (R00575, EC 6.3.5.5). Catalysed by carbamoyl-phosphate synthase large subunit: X792_05515; carbamoyl-phosphate synthase small subunit: X792_05510.
2) Carbamoyl phosphate => N-Carbamoyl-L-aspartate. Carbamoyl phosphate + L-Aspartate <=> Orthophosphate + N-Carbamoyl-L-aspartate (R01397, EC 2.1.3.2). Catalysed by aspartate carbamoyltransferase catalytic subunit: pyrB (X792_05500).
3) N-Carbamoyl-L-aspartate => (S)-Dihydroorotate. (S)-Dihydroorotate + H2O <=> N-Carbamoyl-L-aspartate (R01993, EC 3.5.2.3). Catalysed by dihydroorotase: X792_05505.
4) (S)-Dihydroorotate => Orotate. (S)-Dihydroorotate + NAD+ <=> Orotate + H+ + NADH (R01869, EC 1.3.1.14). Catalysed by dihydroorotate dehydrogenase electron transfer subunit: X792_05520; dihydroorotate dehydrogenase (NAD+) catalytic subunit: X792_06425.
5) Orotate + 5-Phospho-alpha-D-ribose 1-diphosphate => Orotidine 5'-phosphate. Orotidine 5'-phosphate + Diphosphate <=> Orotate + 5-Phospho-alpha-D-ribose 1-diphosphate (R01870, EC 2.4.2.10). Catalysed by orotate phosphoribosyltransferase: X792_05470.
6) Orotidine 5'-phosphate => UMP. Orotidine 5'-phosphate <=> UMP + CO2 (R00965, EC 4.1.1.23). Catalysed by orotidine-5'-phosphate decarboxylase: X792_00065.

Pimeloyl-ACP biosynthesis, BioC-BioH pathway, malonyl-ACP => pimeloyl-ACP (module M00572, partly present)
1) Malonyl-[acyl-carrier protein] => Malonyl-[acp] methyl ester. Reaction R09543. No gene is listed for this step.
2) Malonyl-[acp] methyl ester => 3-Ketoglutaryl-[acp] methyl ester. Malonyl-[acp] methyl ester + Malonyl-[acyl-carrier protein] <=> 3-Ketoglutaryl-[acp] methyl ester + CO2 + Acyl-carrier protein (R10115, EC 2.3.1.179). Catalysed by 3-oxoacyl-[acyl-carrier-protein] synthase II: X792_04385.
3) 3-Ketoglutaryl-[acp] methyl ester => 3-Hydroxyglutaryl-[acp] methyl ester. 3-Ketoglutaryl-[acp] methyl ester + NADPH + H+ <=> 3-Hydroxyglutaryl-[acp] methyl ester + NADP+ (R10116, EC 1.1.1.100). Catalysed by 3-oxoacyl-[acyl-carrier protein] reductase: X792_05945.
4) 3-Hydroxyglutaryl-[acp] methyl ester => Enoylglutaryl-[acp] methyl ester. Reaction R10117. No gene is listed for this step.
5) Enoylglutaryl-[acp] methyl ester => Glutaryl-[acp] methyl ester. Enoylglutaryl-[acp] methyl ester + NADPH + H+ <=> Glutaryl-[acp] methyl ester + NADP+ (R10118, EC 1.3.1.10). Catalysed by enoyl-[acyl-carrier protein] reductase I: X792_05920.
6) Glutaryl-[acp] methyl ester => 3-Ketopimeloyl-[acp] methyl ester. Glutaryl-[acp] methyl ester + Malonyl-[acyl-carrier protein] <=> 3-Ketopimeloyl-[acp] methyl ester + CO2 + Acyl-carrier protein (R10119, EC 2.3.1.179). Catalysed by 3-oxoacyl-[acyl-carrier-protein] synthase II: X792_04385.
7) 3-Ketopimeloyl-[acp] methyl ester => 3-Hydroxypimeloyl-[acp] methyl ester. 3-Ketopimeloyl-[acp] methyl ester + NADPH + H+ <=> 3-Hydroxypimeloyl-[acp] methyl ester + NADP+ (R10120, EC 1.1.1.100). Catalysed by 3-oxoacyl-[acyl-carrier protein] reductase: X792_05945.
8) 3-Hydroxypimeloyl-[acp] methyl ester => Enoylpimeloyl-[acp] methyl ester. Reaction R10121. No gene is listed for this step.
9) Enoylpimeloyl-[acp] methyl ester => Pimeloyl-[acyl-carrier protein] methyl ester. Enoylpimeloyl-[acp] methyl ester + NADPH + H+ <=> Pimeloyl-[acyl-carrier protein] methyl ester + NADP+ (R10122, EC 1.3.1.10). Catalysed by enoyl-[acyl-carrier protein] reductase I: X792_05920.
10) Pimeloyl-[acyl-carrier protein] methyl ester => Pimeloyl-[acyl-carrier protein]. Reaction R09725. No gene is listed for this step.

Pantothenate biosynthesis, valine/L-aspartate => pantothenate (module M00119, partly present)
1) L-Valine <=> 3-Methyl-2-oxobutanoic acid. L-Valine + 2-Oxoglutarate <=> 3-Methyl-2-oxobutanoic acid + L-Glutamate (R01214, EC 2.6.1.42). Catalysed by branched-chain amino acid aminotransferase: X792_00045.
2) 3-Methyl-2-oxobutanoic acid => 2-Dehydropantoate. 5,10-Methylenetetrahydrofolate + 3-Methyl-2-oxobutanoic acid + H2O <=> Tetrahydrofolate + 2-Dehydropantoate (R01226, EC 2.1.2.11). Catalysed by 3-methyl-2-oxobutanoate hydroxymethyltransferase: X792_03730.
3) 2-Dehydropantoate => (R)-Pantoate. Reaction R02472. No gene is listed for this step.
4) New starting compound: L-Aspartate => beta-Alanine. L-Aspartate <=> beta-Alanine + CO2 (R00489, EC 4.1.1.11). Catalysed by aspartate 1-decarboxylase: X792_03725.
5) (R)-Pantoate + beta-Alanine => Pantothenate. ATP + (R)-Pantoate + beta-Alanine <=> AMP + Diphosphate + Pantothenate (R02473, EC 6.3.2.1). Catalysed by pantoate--beta-alanine ligase: X792_03735.

C1-unit interconversion, prokaryotes (module M00140, partly present)
1) Tetrahydrofolate => 5,10-Methylenetetrahydrofolate. 5,10-Methylenetetrahydrofolate + Glycine + H2O <=> Tetrahydrofolate + L-Serine (R00945, EC 2.1.2.1). Catalysed by glycine hydroxymethyltransferase: glyA (X792_02100).
2) 5,10-Methylenetetrahydrofolate <=> 5,10-Methenyltetrahydrofolate. 5,10-Methylenetetrahydrofolate + NADP+ <=> 5,10-Methenyltetrahydrofolate + NADPH (R01220, EC 1.5.1.5). Catalysed by methylenetetrahydrofolate dehydrogenase (NADP+) / methenyltetrahydrofolate cyclohydrolase: X792_03240.
3) 5,10-Methenyltetrahydrofolate <=> 10-Formyltetrahydrofolate. 5,10-Methenyltetrahydrofolate + H2O <=> 10-Formyltetrahydrofolate + H+ (R01655, EC 3.5.4.9). Catalysed by methylenetetrahydrofolate dehydrogenase (NADP+) / methenyltetrahydrofolate cyclohydrolase: X792_03240.
4) 10-Formyltetrahydrofolate => Tetrahydrofolate. Reaction R00943. No gene is listed for this step.

Thiamine biosynthesis, archaea, AIR (+ NAD+) => TMP/TPP (module M00896, partly present)
1) Glycine + NAD+ => ADP-5-ethyl-4-methylthiazole-2-carboxylate. Reaction R12026. No gene is listed for this step.
2) ADP-5-ethyl-4-methylthiazole-2-carboxylate => 2-(2-Carboxy-4-methylthiazol-5-yl)ethyl phosphate. Reaction R10711. No gene is listed for this step.
3) New starting compound: Aminoimidazole ribotide => 4-Amino-2-methyl-5-(phosphooxymethyl)pyrimidine. Aminoimidazole ribotide + S-Adenosyl-L-methionine <=> 4-Amino-2-methyl-5-(phosphooxymethyl)pyrimidine + 5'-Deoxyadenosine + L-Methionine + Formate + CO (R03472, EC 4.1.99.17). Catalysed by phosphomethylpyrimidine synthase: X792_03600.
4) 4-Amino-2-methyl-5-(phosphooxymethyl)pyrimidine => 4-Amino-5-hydroxymethyl-2-methylpyrimidine diphosphate. Reaction R04509. No gene is listed for this step.
5) 4-Amino-5-hydroxymethyl-2-methylpyrimidine diphosphate + 2-(2-Carboxy-4-methylthiazol-5-yl)ethyl phosphate => Thiamin monophosphate. 4-Amino-5-hydroxymethyl-2-methylpyrimidine diphosphate + 2-(2-Carboxy-4-methylthiazol-5-yl)ethyl phosphate <=> Thiamin monophosphate + Diphosphate + CO2 (R10712, EC 2.5.1.3). Catalysed by thiamine-phosphate pyrophosphorylase: X792_03635.
6) Thiamin monophosphate => Thiamin diphosphate. ATP + Thiamin monophosphate <=> ADP + Thiamin diphosphate (R00617, EC 2.7.4.16). Catalysed by thiamine-monophosphate kinase: X792_01905.

Further reactions
Cobalt-precorrin 7 => Cobalt-precorrin 8. Cobalt-precorrin 7 + S-Adenosyl-L-methionine <=> Cobalt-precorrin 8 + S-Adenosyl-L-homocysteine (R07775, EC 2.1.1.289). Catalysed by cobalt-precorrin-7 (C5)-methyltransferase: X792_00410.
Cobyrinate => Cob(II)yrinate a,c diamide. Cobyrinate + 2 L-Glutamine + 2 ATP + 2 H2O <=> Cob(II)yrinate a,c diamide + 2 L-Glutamate + 2 ADP + 2 Orthophosphate (R05815, EC 6.3.5.11). Catalysed by cobyrinic acid a,c-diamide synthase: X792_00810.
Hydrogenobyrinate => Hydrogenobyrinate a,c diamide. Hydrogenobyrinate + 2 L-Glutamine + 2 ATP + 2 H2O <=> Hydrogenobyrinate a,c diamide + 2 Orthophosphate + 2 L-Glutamate + 2 ADP (R05224, EC 6.3.5.9). Catalysed by cobyrinic acid a,c-diamide synthase: X792_00810.
L-Glutamate => L-Glutamyl-tRNA(Glu). tRNA(Glu) + L-Glutamate + ATP <=> L-Glutamyl-tRNA(Glu) + Diphosphate + AMP (R05578, EC 6.1.1.17). Catalysed by glutamyl-tRNA synthetase: X792_06390.
1,4-Dihydroxy-2-naphthoate + all-trans-Polyprenyl diphosphate => Demethylmenaquinol. all-trans-Polyprenyl diphosphate + 1,4-Dihydroxy-2-naphthoate <=> Demethylmenaquinol + Diphosphate + CO2 (R10757, EC 2.5.1.74). Catalysed by 1,4-dihydroxy-2-naphthoate polyprenyltransferase: X792_01925.
Demethylmenaquinol => Menaquinol. Demethylmenaquinol + S-Adenosyl-L-methionine <=> Menaquinol + S-Adenosyl-L-homocysteine (R09736, EC 2.1.1.163). Catalysed by demethylmenaquinone methyltransferase / 2-methoxy-6-polyprenyl-1,4-benzoquinol methylase: X792_01910, X792_01915.
2-Methoxy-6-all-trans-polyprenyl-1,4-benzoquinol => 5-Methoxy-2-methyl-3-(all-trans-polyprenyl)benzene-1,4-diol. S-Adenosyl-L-methionine + 2-Methoxy-6-all-trans-polyprenyl-1,4-benzoquinol <=> S-Adenosyl-L-homocysteine + 5-Methoxy-2-methyl-3-(all-trans-polyprenyl)benzene-1,4-diol (R09737, EC 2.1.1.201). Catalysed by demethylmenaquinone methyltransferase / 2-methoxy-6-polyprenyl-1,4-benzoquinol methylase: X792_01910, X792_01915.
L-Formylkynurenine => L-Kynurenine. L-Formylkynurenine + H2O <=> Formate + L-Kynurenine (R01959, EC 3.5.1.9). Catalysed by arylformamidase: X792_03115.
D-Mannose 1-phosphate => GDP-mannose. GTP + D-Mannose 1-phosphate <=> Diphosphate + GDP-mannose (R00885, EC 2.7.7.13). Catalysed by mannose-1-phosphate guanylyltransferase: X792_05550.
6-(Hydroxymethyl)-7,8-dihydropterin => Dihydropteroate. 6-(Hydroxymethyl)-7,8-dihydropterin + 4-Aminobenzoate <=> Dihydropteroate + H2O (R03066, EC 2.5.1.15). Catalysed by dihydropteroate synthase: X792_08025.
6-Hydroxymethyl-7,8-dihydropterin diphosphate => Dihydropteroate. 6-Hydroxymethyl-7,8-dihydropterin diphosphate + 4-Aminobenzoate <=> Diphosphate + Dihydropteroate (R03067, EC 2.5.1.15). Catalysed by dihydropteroate synthase: X792_08025.
Dihydropteroate => Dihydrofolate. ATP + Dihydropteroate + L-Glutamate <=> ADP + Orthophosphate + Dihydrofolate (R02237, EC 6.3.2.12, 6.3.2.17). Catalysed by dihydrofolate synthase / folylpolyglutamate synthase: X792_00080.
D-Ribose 5-phosphate + D-Glyceraldehyde 3-phosphate + L-Glutamine => Pyridoxal phosphate. D-Ribose 5-phosphate + D-Glyceraldehyde 3-phosphate + L-Glutamine <=> Pyridoxal phosphate + L-Glutamate + 3 H2O + Orthophosphate (R10089, EC 4.3.3.6). Catalysed by pyridoxal 5'-phosphate synthase pdxS subunit: X792_01825; pyridoxal 5'-phosphate synthase pdxT subunit: X792_02915.
GTP => 7,8-Dihydroneopterin 3'-triphosphate. GTP + H2O <=> 7,8-Dihydroneopterin 3'-triphosphate + Formate (R00424, EC 3.5.4.16). Catalysed by GTP cyclohydrolase IA: X792_05525.
7,8-Dihydroneopterin 3'-triphosphate => 6-Pyruvoyltetrahydropterin. 7,8-Dihydroneopterin 3'-triphosphate <=> 6-Pyruvoyltetrahydropterin + Triphosphate (R04286, EC 4.2.3.12). Catalysed by 6-pyruvoyltetrahydropterin/6-carboxytetrahydropterin synthase: X792_08035.
4-Methyl-5-(2-phosphooxyethyl)thiazole + 4-Amino-5-hydroxymethyl-2-methylpyrimidine diphosphate => Thiamin monophosphate. 4-Amino-5-hydroxymethyl-2-methylpyrimidine diphosphate + 4-Methyl-5-(2-phosphooxyethyl)thiazole <=> Diphosphate + Thiamin monophosphate (R03223, EC 2.5.1.3). Catalysed by thiamine-phosphate pyrophosphorylase: X792_03635.
NAD+ => NADP+. ATP + NAD+ <=> ADP + NADP+ (R00104, EC 2.7.1.23). Catalysed by NAD+ kinase: X792_02210.
Tetrahydrofolate <=> THF-L-glutamate. ATP + Tetrahydrofolate + L-Glutamate <=> ADP + Orthophosphate + THF-L-glutamate (R00942, EC 6.3.2.17). Catalysed by dihydrofolate synthase / folylpolyglutamate synthase: X792_00080.
L-Methionine => S-Adenosyl-L-methionine. Orthophosphate + Diphosphate + S-Adenosyl-L-methionine <=> ATP + L-Methionine + H2O (R00177, EC 2.5.1.6). Catalysed by S-adenosylmethionine synthetase: X792_02480.
Nicotinate => Nicotinate D-ribonucleotide. Nicotinate D-ribonucleotide + Diphosphate + ADP + Orthophosphate <=> Nicotinate + 5-Phospho-alpha-D-ribose 1-diphosphate + ATP + H2O + H+ (R01724, EC 6.3.4.21). Catalysed by nicotinate phosphoribosyltransferase: X792_06655.
Cob(I)alamin => Cobamide coenzyme. ATP + Cob(I)alamin <=> Triphosphate + Cobamide coenzyme (R01492, EC 2.5.1.17). Catalysed by cob(I)alamin adenosyltransferase: X792_00385, X792_05345, X792_05630.
L-Cysteine => [Enzyme]-S-sulfanylcysteine. [Enzyme]-cysteine + L-Cysteine <=> [Enzyme]-S-sulfanylcysteine + L-Alanine (R07460, EC 2.8.1.7). Catalysed by cysteine desulfurase: X792_00370.
THF-polyglutamate <=> THF-polyglutamate. ATP + THF-polyglutamate(n) + L-Glutamate <=> ADP + Orthophosphate + THF-polyglutamate(n+1) (R04241, EC 6.3.2.17). Catalysed by dihydrofolate synthase / folylpolyglutamate synthase: X792_00080.

Other genes on the map
X792_08030: 2-amino-4-hydroxy-6-hydroxymethyldihydropteridine pyrophosphokinase [K00950; EC 2.7.6.3]

Modules complete in this genome
Adenine ribonucleotide biosynthesis, IMP => ADP,ATP (M00049)
Pyrimidine ribonucleotide biosynthesis, UMP => UDP/UTP,CDP/CTP (M00052)
NAD biosynthesis, aspartate => quinolinate => NAD (M00115)
Coenzyme A biosynthesis, pantothenate => CoA (M00120)
Cobalamin biosynthesis, cobyrinate a,c-diamide => cobalamin (M00122)
Pyridoxal phosphate biosynthesis, R5P + glyceraldehyde-3P + glutamine => pyridoxal-P (M00916)
